# Glycerolipid metabolism - Bartonella sp. A1379B
KEGG pathway bara00561
Organism: Bartonella sp. A1379B (Prokaryotes > Bacteria > Alphaproteobacteria > Bartonella)
The steps and any description are KEGG's general ones. This genome's genes are matched to them by orthology.
Class: Metabolism > Lipid metabolism

Reactions:
  1-Acyl-sn-glycerol 3-phosphate => Phosphatidate. Phosphatidate + CoA <=> 1-Acyl-sn-glycerol 3-phosphate + Acyl-CoA (R02241, EC 2.3.1.51). Catalysed by 1-acyl-sn-glycerol-3-phosphate acyltransferase: BA1379B_012000.
  Acyl phosphate + sn-Glycerol 3-phosphate => 1-Acyl-sn-glycerol 3-phosphate. Acyl phosphate + sn-Glycerol 3-phosphate <=> 1-Acyl-sn-glycerol 3-phosphate + Orthophosphate (R12241, EC 2.3.1.275). Catalysed by acyl phosphate:glycerol-3-phosphate acyltransferase: BA1379B_004820.
  D-Glyceraldehyde <=> D-Glycerate. D-Glyceraldehyde + NAD+ + H2O <=> D-Glycerate + NADH + H+ (R01752, EC 1.2.1.3). Catalysed by aldehyde dehydrogenase (NAD+): BA1379B_001020.
  Acyl-[acyl-carrier protein] => Acyl phosphate. Acyl-[acyl-carrier protein] + Orthophosphate <=> Acyl phosphate + Acyl-carrier protein (R12240, EC 2.3.1.274). Catalysed by phosphate acyltransferase: BA1379B_004540.
